One subsystem of AGORA2 Streptococcus pneumoniae GA08825, a genome-scale metabolic model of Streptococcus pneumoniae GA08825, version 2.01: 18 reactions and 18 genes.

- 2-Dehydro-3-deoxy-D-gluconate 6-phosphate <-> Glyceraldehyde 3-phosphate + Pyruvate in the cytosol. 2-dehydro-3-deoxy-D-gluconate-6-phosphate (EC 4.1.2.14), encoded by 1069628.3.318_1.peg. MetaNetX MNXR55318.
- 2-deoxy-D-ribose 5-phosphate(2-) <-> Acetaldehyde + Glyceraldehyde 3-phosphate in the cytosol. 2-Deoxy-D-ribose-5-phosphate acetaldehyde-lyase (EC 4.1.2.4), encoded by CN82_RS07010. MetaNetX MNXR50871.
- alpha-D-Ribose 5-phosphate + D-xylulose 5-phosphate(2-) <-> Glyceraldehyde 3-phosphate + Sedoheptulose 7-phosphate in the cytosol. Transketolase (EC 2.2.1.1), encoded by 1069628.3.1503_42.peg or 1069628.3.1932_42.peg or 1069628.3.2030_43.peg or 1069628.3.2031_44.peg. MetaNetX MNXR104868.
- D-Erythrose 4-phosphate + D-xylulose 5-phosphate(2-) <-> D-Fructose 6-phosphate + Glyceraldehyde 3-phosphate in the cytosol. Transketolase (EC 2.2.1.1), encoded by 1069628.3.1503_42.peg or 1069628.3.1932_42.peg or 1069628.3.2030_43.peg or 1069628.3.2031_44.peg. KEGG R01830; MetaNetX MNXR104869.
- ATP + Sedoheptulose 7-phosphate -> ADP + H+ + Sedoheptulose 1,7-bisphosphate in the cytosol. ATPSedoheptulose 7-phosphate 1-phosphotransferase (EC 2.7.1.11), encoded by CN82_RS07295. MetaNetX MNXR4174.
- Sedoheptulose 1,7-bisphosphate <-> Dihydroxyacetone phosphate + D-Erythrose 4-phosphate in the cytosol. Sedoheptulose 1,7-bisphosphate D-glyceraldehyde-3-phosphate-lyase (EC 4.1.2.13), encoded by CN82_RS05965. MetaNetX MNXR2186.
- beta-D-glucose 6-phosphate + NADP+ <-> 6-phospho-D-glucono-1,5-lactone + H+ + NADPH in the cytosol. beta-D-Glucose-6-phosphateNADP+ 1-oxoreductase (EC 1.1.1.49), encoded by 1069628.3.1177_46.peg. MetaNetX MNXR2456.
- 6-phospho-D-glucono-1,5-lactone + H2O -> 6-Phospho-D-gluconate + H+ in the cytosol. 6-Phosphogluconolactonase (EC 3.1.1.31), encoded by 1069628.3.1390_32.peg. Rhea 12559; KEGG R02035; MetaNetX MNXR102539.
- 6-Phospho-D-gluconate + NADP+ -> CO2 + NADPH + D-ribulose 5-phosphate(2-) in the cytosol. Phosphogluconate Dehydrogenase (EC 1.1.1.351, 1.1.1.44), encoded by 1069628.3.372_18.peg. Rhea 10119; KEGG R01528; MetaNetX MNXR100389.
- D-ribulose 5-phosphate(2-) <-> D-xylulose 5-phosphate(2-) in the cytosol. Ribulose 5-Phosphate 3-Epimerase (EC 5.1.3.1), encoded by CN82_RS10320 or CN82_RS12205. KEGG R01529; MetaNetX MNXR104083.
- alpha-D-Ribose 5-phosphate <-> D-ribulose 5-phosphate(2-) in the cytosol. Ribose-5-Phosphate Isomerase (EC 5.3.1.6), encoded by CN82_RS06940. MetaNetX MNXR104084.
- D-Glucose 6-phosphate + NADP+ -> 6-phospho-D-glucono-1,5-lactone + H+ + NADPH in the cytosol. glucose 6-phosphate dehydrogenase, encoded by 1069628.3.1177_46.peg.
- alpha-D-Ribose 1-phosphate <-> alpha-D-Ribose 5-phosphate in the cytosol. Phosphopentomutase (EC 5.4.2.-, 5.4.2.2, 5.4.2.7), encoded by CN82_RS06945. MetaNetX MNXR103115.
- ATP + alpha-D-Ribose 5-phosphate <-> AMP + H+ + 5-Phospho-alpha-D-ribose 1-diphosphate in the cytosol. Phosphoribosylpyrophosphate Synthetase (EC 2.7.6.1), encoded by CN82_RS03375 or CN82_RS08245. MetaNetX MNXR103215.
- ATP + L-Ribulose -> ADP + H+ + L-Ribulose 5-phosphate in the cytosol. L-ribulokinase (L-ribulose) (EC 2.7.1.16), no gene assigned. MetaNetX MNXR5448.
- NAD+ + xylitol <-> H+ + NADH + D-xylulose in the cytosol. Xylitol Dehydrogenase (D-Xyulose-Forming) (EC 1.1.1.9), encoded by CN82_RS08940. MetaNetX MNXR84426.
- ATP + D-xylulose -> ADP + H+ + D-xylulose 5-phosphate(2-) in the cytosol. Xylulokinase (EC 2.7.1.17), no gene assigned. KEGG R01639; MetaNetX MNXR105255.
- 2-Deoxy-D-ribose 1-phosphate <-> 2-deoxy-D-ribose 5-phosphate(2-) in the cytosol. 2-Deoxy-D-Ribose 1-Phosphate 1, 5-Phosphomutase Ec:5.4.2.7, encoded by CN82_RS06945. MetaNetX MNXR4396.

Genes: CN82_RS07010, 1069628.3.318_1.peg, CN82_RS05965, 1069628.3.1177_46.peg, 1069628.3.372_18.peg, CN82_RS07295, 1069628.3.1390_32.peg, CN82_RS06945, CN82_RS03375, CN82_RS08245, CN82_RS10320, CN82_RS12205, CN82_RS06940, 1069628.3.1503_42.peg, 1069628.3.1932_42.peg, 1069628.3.2030_43.peg, 1069628.3.2031_44.peg, CN82_RS08940

Subsystem: Pentose phosphate pathway